Tyrosine, Tryptophan, and Phenylalanine Metabolism in an organism or community that the file does not name
Subsystem of pathway_annotated_M_model (cdalldorf/coralme), a genome-scale metabolic model of an organism or community that the file does not name. It holds 19 reactions and 25 genes.
The model file names no subsystems; reactions are grouped by the subsystem or pathway that their identifiers have in BiGG, VMH, KEGG or MetaCyc, so a group may be only a fragment of its pathway.

reaction | equation | compartment | EC | gene rule | PMID
3-deoxy-D-arabino-heptulosonate 7-phosphate synthetase | D-Erythrose 4-phosphate + H2O + Phosphoenolpyruvate → 2-Dehydro-3-deoxy-D-arabino-heptonate 7-phosphate + Phosphate | cytosol | 2.5.1.54 | G_PA14_25980 or G_PA14_41920 or G_PA14_27330 or G_PA14_39945 or G_PA14_39945 | -
3-dehydroquinate synthase | 2-Dehydro-3-deoxy-D-arabino-heptonate 7-phosphate → 3-Dehydroquinate + Phosphate | cytosol | 4.2.3.4 | G_PA14_66600 | -
3-dehydroquinate dehydratase, irreversible | 3-Dehydroquinate → 3-Dehydroshikimate + H2O | cytosol | 4.2.1.10 | G_PA14_03030 or G_PA14_64090 | -
Shikimate dehydrogenase | 3-Dehydroshikimate + H+ + NADPH ⇌ NADP+ + Shikimate | cytosol | 1.1.1.25, 1.1.1.282 | G_PA14_00290 or G_PA14_03020 | -
Shikimate kinase | ATP + Shikimate → ADP + H+ + Shikimate 5-phosphate | cytosol | 2.7.1.71 | G_PA14_66610 | -
3-phosphoshikimate 1-carboxyvinyltransferase | Phosphoenolpyruvate + Shikimate 5-phosphate ⇌ 5-O-(1-Carboxyvinyl)-3-phosphoshikimate + Phosphate | cytosol | 2.5.1.19 | G_PA14_23310 | -
Chorismate synthase | 5-O-(1-Carboxyvinyl)-3-phosphoshikimate → Chorismate + Phosphate | cytosol | 4.2.3.5 | G_PA14_42760 | -
Anthranilate synthase | Chorismate + L-Glutamine → Anthranilate + L-Glutamate + H+ + Pyruvate | cytosol | 4.1.3.27 | (G_PA14_51360 and G_PA14_51350) or (G_PA14_07940 and G_PA14_08340) | -
Anthranilate phosphoribosyltransferase | Anthranilate + 5-Phospho-alpha-D-ribose 1-diphosphate → Diphosphate + N-(5-Phospho-D-ribosyl)anthranilate | cytosol | 2.4.2.18 | G_PA14_08350 | -
Phosphoribosylanthranilate isomerase (irreversible) | N-(5-Phospho-D-ribosyl)anthranilate → 1-(2-Carboxyphenylamino)-1-deoxy-D-ribulose 5-phosphate | cytosol | 5.3.1.24 | G_PA14_23850 | -
Indole-3-glycerol-phosphate synthase | 1-(2-Carboxyphenylamino)-1-deoxy-D-ribulose 5-phosphate + H+ → C'-(3-Indolyl)-glycerol 3-phosphate + CO2 + H2O | cytosol | 4.1.1.48 | G_PA14_08360 | -
Tryptophan synthase (indoleglycerol phosphate) | C'-(3-Indolyl)-glycerol 3-phosphate + L-Serine → Glyceraldehyde 3-phosphate + H2O + L-Tryptophan | cytosol | 4.2.1.20 | G_PA14_00440 and G_PA14_00450 | -
Tryptophan synthase (indoleglycerol phosphate) | C'-(3-Indolyl)-glycerol 3-phosphate → Glyceraldehyde 3-phosphate + Indole | cytosol | 4.1.2.8, 4.2.1.20 | G_PA14_00440 and G_PA14_00450 | -
Tryptophan synthase (indole) | Indole + L-Serine → H2O + L-Tryptophan | cytosol | 4.2.1.122, 4.2.1.20 | G_PA14_00440 and G_PA14_00450 | -
Phenylalanine transaminase | 2-Oxoglutarate + L-Phenylalanine ⇌ L-Glutamate + Phenylpyruvate | cytosol | 2.6.1.1, 2.6.1.5, 2.6.1.57, 2.6.1.9 | G_PA14_23500 or G_PA14_53010 | -
Tyrosine transaminase | 2-Oxoglutarate + L-Tyrosine ⇌ 3-(4-Hydroxyphenyl)pyruvate + L-Glutamate | cytosol | 2.6.1.1, 2.6.1.5, 2.6.1.57, 2.6.1.9 | G_PA14_23500 | -
Chorismate mutase | Chorismate → Prephenate | cytosol | 5.4.99.5, 4.2.1.51 | G_PA14_23280 | -
Prephenate dehydrogenase | NAD+ + Prephenate → 3-(4-Hydroxyphenyl)pyruvate + CO2 + NADH | cytosol | 1.3.1.12, 2.5.1.19 | G_PA14_23310 | -
Prephenate dehydratase | H+ + Prephenate → CO2 + H2O + Phenylpyruvate | cytosol | 4.2.1.51, 4.2.1.91, 5.4.99.5 | G_PA14_19140 or G_PA14_23280 | -